# Biosynthesis of secondary metabolites - Mycobacterium tuberculosis HKBS1 (part 3 of 3)
KEGG pathway mtq01110
Organism: Mycobacterium tuberculosis HKBS1 (Prokaryotes > Bacteria > Actinomycetota > Mycobacterium)
Projected from a reference pathway through KEGG orthologs, so not all of it need apply to this organism.

[Further reactions]
- sn-Glycerol 3-phosphate <=> 1-Acyl-sn-glycerol 3-phosphate. sn-Glycerol 3-phosphate + Acyl-CoA <=> 1-Acyl-sn-glycerol 3-phosphate + CoA (R00851, EC 2.3.1.15). Catalysed by glycerol-3-phosphate O-acyltransferase: HKBS1_1656, plsB2 (HKBS1_2626).
- D-Ribulose 5-phosphate <=> D-Xylulose 5-phosphate (R01529, EC 5.1.3.1). Catalysed by ribulose-phosphate 3-epimerase: rpe (HKBS1_1502).
- 2-Polyprenyl-6-methoxy-1,4-benzoquinone <=> 2-Polyprenyl-3-methyl-6-methoxy-1,4-benzoquinone. 2-Polyprenyl-6-methoxy-1,4-benzoquinone + S-Adenosyl-L-methionine <=> 2-Polyprenyl-3-methyl-6-methoxy-1,4-benzoquinone + S-Adenosyl-L-homocysteine (R08774). Catalysed by demethylmenaquinone methyltransferase / 2-methoxy-6-polyprenyl-1,4-benzoquinol methylase: menH.
- D-Fructose 6-phosphate <=> D-Fructose 1,6-bisphosphate. ATP + D-Fructose 6-phosphate <=> ADP + D-Fructose 1,6-bisphosphate (R00756, EC 2.7.1.11). Catalysed by 6-phosphofructokinase 2: pfkB (HKBS1_2148); ATP-dependent phosphofructokinase / diphosphate-dependent phosphofructokinase: pfkA (HKBS1_3169).
- D-Fructose 1,6-bisphosphate <=> Glycerone phosphate + D-Glyceraldehyde 3-phosphate (R01068, EC 4.1.2.13). Catalysed by fructose-bisphosphate aldolase, class II: fba (HKBS1_0379).
- D-Glyceraldehyde 3-phosphate <=> Glycerone phosphate (R01015, EC 5.3.1.1). Catalysed by triosephosphate isomerase (TIM): tpiA (HKBS1_1531).
- D-Glyceraldehyde 3-phosphate <=> 3-Phospho-D-glyceroyl phosphate. D-Glyceraldehyde 3-phosphate + Orthophosphate + NAD+ <=> 3-Phospho-D-glyceroyl phosphate + NADH + H+ (R01061, EC 1.2.1.12). Catalysed by glyceraldehyde 3-phosphate dehydrogenase (phosphorylating): gap (HKBS1_1529).
- D-Glyceraldehyde 3-phosphate + D-Fructose 6-phosphate <=> D-Erythrose 4-phosphate + D-Xylulose 5-phosphate. D-Fructose 6-phosphate + D-Glyceraldehyde 3-phosphate <=> D-Erythrose 4-phosphate + D-Xylulose 5-phosphate (R01067, EC 2.2.1.1). Catalysed by transketolase: tkt (HKBS1_1546).
- D-Glyceraldehyde 3-phosphate + Sedoheptulose 7-phosphate <=> D-Xylulose 5-phosphate + D-Ribose 5-phosphate. Sedoheptulose 7-phosphate + D-Glyceraldehyde 3-phosphate <=> D-Ribose 5-phosphate + D-Xylulose 5-phosphate (R01641, EC 2.2.1.1). Catalysed by transketolase: tkt.
- D-Ribose 5-phosphate <=> 5-Phospho-alpha-D-ribose 1-diphosphate. ATP + D-Ribose 5-phosphate <=> AMP + 5-Phospho-alpha-D-ribose 1-diphosphate (R01049, EC 2.7.6.1). Catalysed by ribose-phosphate pyrophosphokinase: prsA (HKBS1_1071).
- D-Ribose 5-phosphate <=> D-Ribulose 5-phosphate (R01056, EC 5.3.1.6). Catalysed by ribose 5-phosphate isomerase B: HKBS1_2610.
- D-Glyceraldehyde 3-phosphate + Sedoheptulose 7-phosphate <=> D-Erythrose 4-phosphate + D-Fructose 6-phosphate. Sedoheptulose 7-phosphate + D-Glyceraldehyde 3-phosphate <=> D-Erythrose 4-phosphate + D-Fructose 6-phosphate (R08575, EC 2.2.1.2). Catalysed by transaldolase: tal (HKBS1_1545).
- D-Fructose 6-phosphate <=> D-Fructose 1,6-bisphosphate. D-Fructose 1,6-bisphosphate + H2O <=> D-Fructose 6-phosphate + Orthophosphate (R00762, EC 3.1.3.11). Catalysed by fructose-1,6-bisphosphatase II: glpX (HKBS1_1167); fructose-bisphosphatase: gpm2 (HKBS1_3398).
- D-Fructose 6-phosphate <=> D-Fructose 1,6-bisphosphate. Diphosphate + D-Fructose 6-phosphate <=> Orthophosphate + D-Fructose 1,6-bisphosphate (R00764, EC 2.7.1.90). Catalysed by ATP-dependent phosphofructokinase / diphosphate-dependent phosphofructokinase: pfkA.
- 2-Oxoadipate <=> Glutaryl-CoA. 2-Oxoadipate + CoA + NAD+ <=> Glutaryl-CoA + CO2 + NADH + H+ (R01933, EC 1.2.1.-). Catalysed by dihydrolipoyl dehydrogenase: lpd.
- Glutaryl-CoA <=> Crotonoyl-CoA. Glutaryl-CoA + Electron-transferring flavoprotein <=> Crotonoyl-CoA + Reduced electron-transferring flavoprotein + CO2 (R02488, EC 1.3.8.6). Catalysed by glutaryl-CoA dehydrogenase: fadE7 (HKBS1_0415).
- Cephalosporin C <=> (7R)-7-(5-Carboxy-5-oxopentanoyl)aminocephalosporinate. Cephalosporin C + H2O + Oxygen <=> (7R)-7-(5-Carboxy-5-oxopentanoyl)aminocephalosporinate + Ammonia + Hydrogen peroxide (R07400, EC 1.4.3.3). Catalysed by D-amino-acid oxidase: aao (HKBS1_2000).
- Indole <=> L-Tryptophan. L-Serine + Indole <=> L-Tryptophan + H2O (R00674, EC 4.2.1.20). Catalysed by tryptophan synthase alpha chain: trpA; tryptophan synthase beta chain: trpB.
- L-Arginine <=> L-Citrulline. L-Arginine + H2O <=> L-Citrulline + Ammonia (R00552, EC 3.5.3.6). Catalysed by arginine deiminase: arcA (HKBS1_1055).
- Propanoyl-CoA <=> (S)-Methylmalonyl-CoA. ATP + Propanoyl-CoA + HCO3- <=> ADP + Orthophosphate + (S)-Methylmalonyl-CoA (R01859, EC 6.4.1.3). Catalysed by acetyl-CoA/propionyl-CoA/long-chain acyl-CoA carboxylase, biotin carboxylase, biotin carboxyl carrier protein: accA3; acetyl-CoA/propionyl-CoA carboxylase carboxyl transferase subunit: accD6; propionyl-CoA/long-chain acyl-CoA carboxylase carboxyl transferase subunit: accD5 (HKBS1_3468); acyl-CoA carboxylase epsilon subunit: HKBS1_3469.
- Prephenate <=> 3-(4-Hydroxyphenyl)pyruvate. Prephenate + NAD+ <=> 3-(4-Hydroxyphenyl)pyruvate + CO2 + NADH + H+ (R01728, EC 1.3.1.12). Catalysed by prephenate dehydrogenase: tyrA (HKBS1_3976).
- Isocitrate <=> Oxalosuccinate. Isocitrate + NADP+ <=> Oxalosuccinate + NADPH + H+ (R01899, EC 1.1.1.42). Catalysed by isocitrate dehydrogenase: icd2 (HKBS1_0073), icd1 (HKBS1_3534).
- Oxalosuccinate <=> 2-Oxoglutarate. Oxalosuccinate <=> 2-Oxoglutarate + CO2 (R00268, EC 1.1.1.42). Catalysed by isocitrate dehydrogenase: icd2, icd1.
- (S)-Malate <=> Oxaloacetate. (S)-Malate + Quinone <=> Oxaloacetate + Hydroquinone (R00361, EC 1.1.5.4). Catalysed by malate dehydrogenase (quinone): mqo (HKBS1_3002).
- (S)-Malate <=> Fumarate. (S)-Malate <=> Fumarate + H2O (R01082, EC 4.2.1.2). Catalysed by fumarate hydratase, class II: fumC (HKBS1_1165).
- D-Glucose 1-phosphate <=> alpha-D-Glucose 6-phosphate (R00959, EC 5.4.2.2). Catalysed by phosphoglucomutase: pgmA (HKBS1_3234).
- alpha-D-Glucose 6-phosphate <=> beta-D-Glucose 6-phosphate (R02739, EC 5.3.1.9). Catalysed by glucose-6-phosphate isomerase: pgi (HKBS1_0994).
- beta-D-Glucose 6-phosphate <=> D-Glucono-1,5-lactone 6-phosphate. beta-D-Glucose 6-phosphate + NADP+ <=> D-Glucono-1,5-lactone 6-phosphate + NADPH + H+ (R02736, EC 1.1.1.363, 1.1.1.49). Catalysed by glucose-6-phosphate 1-dehydrogenase: zwf1 (HKBS1_1189), zwf2 (HKBS1_1544).
- D-Glucono-1,5-lactone 6-phosphate <=> 6-Phospho-D-gluconate. D-Glucono-1,5-lactone 6-phosphate + H2O <=> 6-Phospho-D-gluconate (R02035, EC 3.1.1.31). Catalysed by 6-phosphogluconolactonase: devB (HKBS1_1542).
- 6-Phospho-D-gluconate <=> D-Ribulose 5-phosphate. 6-Phospho-D-gluconate + NADP+ <=> D-Ribulose 5-phosphate + CO2 + NADPH + H+ (R01528, EC 1.1.1.44). Catalysed by 6-phosphogluconate dehydrogenase: HKBS1_1190, gnd1 (HKBS1_1937).
- 6-Phospho-D-gluconate <=> D-Ribulose 5-phosphate. 6-Phospho-D-gluconate + NAD+ <=> D-Ribulose 5-phosphate + CO2 + NADH + H+ (R10221, EC 1.1.1.343). Catalysed by 6-phosphogluconate dehydrogenase: HKBS1_1190, gnd1.
- beta-D-Glucose 6-phosphate <=> D-Glucono-1,5-lactone 6-phosphate. beta-D-Glucose 6-phosphate + NAD+ <=> D-Glucono-1,5-lactone 6-phosphate + NADH + H+ (R10907, EC 1.1.1.363). Catalysed by glucose-6-phosphate 1-dehydrogenase: zwf1, zwf2.
- alpha-D-Glucose 6-phosphate <=> beta-D-Fructose 6-phosphate (R02740, EC 5.3.1.9). Catalysed by glucose-6-phosphate isomerase: pgi.
- alpha-D-Glucose 6-phosphate <=> D-Fructose 6-phosphate (R13199, EC 5.3.1.9). Catalysed by glucose-6-phosphate isomerase: pgi.
- D-Glucose 1-phosphate <=> D-Glucose 6-phosphate (R08639, EC 5.4.2.2). Catalysed by phosphoglucomutase: pgmA.
- D-Glucose 6-phosphate <=> D-Glucose. ATP + D-Glucose <=> ADP + D-Glucose 6-phosphate (R00299, EC 2.7.1.2). Catalysed by glucokinase: HKBS1_0682.
- D-Glucose 6-phosphate <=> D-Fructose 6-phosphate (R00771, EC 5.3.1.9). Catalysed by glucose-6-phosphate isomerase: pgi.
- D-Glucose 6-phosphate <=> 1D-myo-Inositol 3-phosphate (R07324, EC 5.5.1.4). Catalysed by myo-inositol-1-phosphate synthase: ino1 (HKBS1_0051).
- 1D-myo-Inositol 3-phosphate <=> myo-Inositol. 1D-myo-Inositol 3-phosphate + H2O <=> myo-Inositol + Orthophosphate (R01187, EC 3.1.3.25). Catalysed by myo-inositol-1(or 4)-monophosphatase: impA (HKBS1_1696), suhB (HKBS1_2851).
- Starch <=> D-Glucose 1-phosphate. Starch + Orthophosphate <=> Amylose + D-Glucose 1-phosphate (R02111, EC 2.4.1.1). Catalysed by glycogen phosphorylase: glgP (HKBS1_1416); 4-alpha-glucanotransferase: malQ (HKBS1_1874).
- Starch <=> Maltose + Dextrin. Starch <=> Dextrin + Maltose (R02112, EC 3.2.1.1). Catalysed by maltose alpha-D-glucosyltransferase / alpha-amylase: treS (HKBS1_0136).
- Maltodextrin <=> Maltose. Maltodextrin + H2O <=> Maltose (R11262, EC 3.2.1.1). Catalysed by maltose alpha-D-glucosyltransferase / alpha-amylase: treS.
- alpha,alpha-Trehalose <=> D-Glucose. alpha,alpha-Trehalose + H2O <=> 2 D-Glucose (R00010, EC 3.2.1.28). Catalysed by alpha,alpha-trehalase: HKBS1_2542.
- L-Homoserine <=> O-Succinyl-L-homoserine. Succinyl-CoA + L-Homoserine <=> CoA + O-Succinyl-L-homoserine (R01777, EC 2.3.1.46). Catalysed by homoserine O-acetyltransferase/O-succinyltransferase: metX (HKBS1_3537).
- O-Succinyl-L-homoserine <=> Succinate + L-Cystathionine. O-Succinyl-L-homoserine + L-Cysteine <=> L-Cystathionine + Succinate (R03260, EC 2.5.1.48). Catalysed by cystathionine gamma-synthase: metB (HKBS1_1142).
- Succinate <=> Succinyl-CoA. ATP + Succinate + CoA <=> ADP + Orthophosphate + Succinyl-CoA (R00405, EC 6.2.1.5). Catalysed by succinyl-CoA synthetase alpha subunit: sucD (HKBS1_1002); succinyl-CoA synthetase beta subunit: sucC (HKBS1_1001).
- Succinate <=> Fumarate. Quinone + Succinate <=> Hydroquinone + Fumarate (R02164, EC 1.3.5.1). Catalysed by succinate dehydrogenase flavoprotein subunit: HKBS1_0265, sdhA (HKBS1_3508); succinate dehydrogenase iron-sulfur subunit: HKBS1_0264, sdhB (HKBS1_3509); succinate dehydrogenase cytochrome b subunit: sdhC (HKBS1_3506); succinate dehydrogenase membrane anchor subunit: sdhD (HKBS1_3507); succinate dehydrogenase flavoprotein subunit: frdA (HKBS1_1659); succinate dehydrogenase iron-sulfur subunit: frdB (HKBS1_1660); succinate dehydrogenase subunit C: frdC (HKBS1_1661); succinate dehydrogenase subunit D: frdD (HKBS1_1662).
- L-Threonine <=> 2-Oxobutanoate. L-Threonine <=> 2-Oxobutanoate + Ammonia (R00996, EC 4.3.1.19). Catalysed by threonine dehydratase: ilvA.
- beta-Citronellol <=> (R)-(+)-Citronellal. beta-Citronellol + NAD+ <=> (R)-(+)-Citronellal + NADH + H+ (R10125, EC 1.1.1.-). Catalysed by citronellol/citronellal dehydrogenase: HKBS1_3409.
- Penicillin <=> Penicilloic acid. Penicillin + H2O <=> Penicilloic acid (R06363, EC 3.5.2.6). Catalysed by beta-lactamase class A: blaC (HKBS1_2188).
- Fe-coproporphyrin III <=> Coproporphyrin III. Fe-coproporphyrin III + 2 H+ <=> Coproporphyrin III + Fe2+ (R11329, EC 4.99.1.9). Catalysed by protoporphyrin/coproporphyrin ferrochelatase: hemH.
- Aminofructose 6-phosphate <=> Iminoerythrose 4-phosphate. Aminofructose 6-phosphate + D-Ribose 5-phosphate <=> Iminoerythrose 4-phosphate + Sedoheptulose 7-phosphate (R06590, EC 2.2.1.1). Catalysed by transketolase: tkt.
- AMP <=> ADP. ATP + AMP <=> 2 ADP (R00127, EC 2.7.4.3). Catalysed by adenylate kinase: adk (HKBS1_0769).
- IMP <=> 1-(5'-Phosphoribosyl)-5-formamido-4-imidazolecarboxamide. IMP + H2O <=> 1-(5'-Phosphoribosyl)-5-formamido-4-imidazolecarboxamide (R01127, EC 3.5.4.10). Catalysed by phosphoribosylaminoimidazolecarboxamide formyltransferase / IMP cyclohydrolase: purH (HKBS1_1007).
- IMP <=> Xanthosine 5'-phosphate. IMP + NAD+ + H2O <=> Xanthosine 5'-phosphate + NADH + H+ (R01130, EC 1.1.1.205). Catalysed by IMP dehydrogenase: guaB3 (HKBS1_3611), guaB2 (HKBS1_3612).
- Xanthosine 5'-phosphate <=> Xanthine. Xanthosine 5'-phosphate + Diphosphate <=> Xanthine + 5-Phospho-alpha-D-ribose 1-diphosphate (R02142, EC 2.4.2.8). Catalysed by hypoxanthine phosphoribosyltransferase: hpt (HKBS1_3837).
- Xanthosine <=> Xanthine. Xanthosine + H2O <=> Xanthine + D-Ribose (R02143, EC 3.2.2.1). Catalysed by purine nucleosidase: iunH (HKBS1_3593).
- Xanthosine <=> Xanthine. Xanthosine + Orthophosphate <=> Xanthine + alpha-D-Ribose 1-phosphate (R02297, EC 2.4.2.1). Catalysed by purine-nucleoside phosphorylase: deoD (HKBS1_3495).
- L-Asparagine <=> L-Aspartate. L-Asparagine + H2O <=> L-Aspartate + Ammonia (R00485, EC 3.5.1.1). Catalysed by L-asparaginase: ansA (HKBS1_1643).
- Sulfate <=> Adenylyl sulfate. ATP + Sulfate <=> Diphosphate + Adenylyl sulfate (R00529, EC 2.7.7.4). Catalysed by bifunctional enzyme CysN/CysC: cysN (HKBS1_1370); sulfate adenylyltransferase subunit 2: cysD (HKBS1_1369).
- L-Asparagine <=> L-Aspartate. ATP + L-Aspartate + L-Glutamine + H2O <=> AMP + Diphosphate + L-Asparagine + L-Glutamate (R00578, EC 6.3.5.4). Catalysed by asparagine synthase (glutamine-hydrolysing): asnB (HKBS1_2327).
- Ethanol <=> Acetaldehyde. Ethanol + NADP+ <=> Acetaldehyde + NADPH + H+ (R00746, EC 1.1.1.2). Catalysed by alcohol dehydrogenase (NADP+): adhC (HKBS1_3211).
- Ethanol <=> Acetaldehyde. Ethanol + NAD+ <=> Acetaldehyde + NADH + H+ (R00754, EC 1.1.1.1). Catalysed by alcohol dehydrogenase: adh (HKBS1_1635); S-(hydroxymethyl)glutathione dehydrogenase / alcohol dehydrogenase: adhB (HKBS1_0800); alcohol dehydrogenase, propanol-preferring: adhA (HKBS1_1955).
- 5-Phosphoribosylamine <=> 5-Phospho-alpha-D-ribose 1-diphosphate. 5-Phosphoribosylamine + Diphosphate + L-Glutamate <=> L-Glutamine + 5-Phospho-alpha-D-ribose 1-diphosphate + H2O (R01072, EC 2.4.2.14). Catalysed by amidophosphoribosyltransferase: purF (HKBS1_0849).
- L-Leucine <=> 4-Methyl-2-oxopentanoate. L-Leucine + 2-Oxoglutarate <=> 4-Methyl-2-oxopentanoate + L-Glutamate (R01090, EC 2.6.1.42). Catalysed by branched-chain amino acid aminotransferase: ilvE.
- Butanoyl-CoA <=> Crotonoyl-CoA. Butanoyl-CoA + FAD <=> FADH2 + Crotonoyl-CoA (R01175, EC 1.3.8.7). Catalysed by acyl-CoA dehydrogenase: fadE1 (HKBS1_0141), fadE2 (HKBS1_0167), fadE4 (HKBS1_0247), fadE13 (HKBS1_1027), fadE23 (HKBS1_3315).
- beta-D-Glucose <=> beta-D-Glucose 6-phosphate. ATP + beta-D-Glucose <=> ADP + beta-D-Glucose 6-phosphate (R01600, EC 2.7.1.2). Catalysed by glucokinase: HKBS1_0682.
- beta-D-Glucose <=> beta-D-Glucose 6-phosphate. Polyphosphate + beta-D-Glucose <=> Polyphosphate + beta-D-Glucose 6-phosphate (R02187, EC 2.7.1.63). Catalysed by polyphosphate glucokinase: ppgK (HKBS1_2852).
- Apo-[acyl-carrier protein] <=> Acyl-carrier protein. CoA + Apo-[acyl-carrier protein] <=> Adenosine 3',5'-bisphosphate + Acyl-carrier protein (R01625, EC 2.7.8.7). Catalysed by holo-[acyl-carrier protein] synthase: acpS (HKBS1_2671); enterobactin synthetase component D / holo-[acyl-carrier protein] synthase: HKBS1_2946.
- alpha-D-Glucose <=> alpha-D-Glucose 6-phosphate. ATP + alpha-D-Glucose <=> ADP + alpha-D-Glucose 6-phosphate (R01786, EC 2.7.1.2). Catalysed by glucokinase: HKBS1_0682.
- (S)-3-Hydroxybutanoyl-CoA <=> Acetoacetyl-CoA. (S)-3-Hydroxybutanoyl-CoA + NAD+ <=> Acetoacetyl-CoA + NADH + H+ (R01975, EC 1.1.1.35). Catalysed by 3-hydroxyacyl-CoA dehydrogenase / enoyl-CoA hydratase / 3-hydroxybutyryl-CoA epimerase: fadB (HKBS1_0903).
- alpha-D-Glucose <=> alpha-D-Glucose 6-phosphate. Polyphosphate + alpha-D-Glucose <=> Polyphosphate + alpha-D-Glucose 6-phosphate (R02189, EC 2.7.1.63). Catalysed by polyphosphate glucokinase: ppgK.
- N-Acetylornithine <=> N-Acetyl-L-glutamate 5-semialdehyde. N-Acetylornithine + 2-Oxoglutarate <=> N-Acetyl-L-glutamate 5-semialdehyde + L-Glutamate (R02283, EC 2.6.1.11). Catalysed by acetylornithine/N-succinyldiaminopimelate aminotransferase: argD (HKBS1_1749).
- Prunasin <=> Mandelonitrile. Prunasin + H2O <=> Mandelonitrile + D-Glucose (R02558, EC 3.2.1.21). Catalysed by beta-glucosidase: bglS.
- Long-chain acyl-CoA <=> Long-chain alcohol. Long-chain acyl-CoA + 2 NADPH + 2 H+ <=> Long-chain alcohol + 2 NADP+ + CoA (R10104, EC 1.2.1.84). Catalysed by alcohol-forming fatty acyl-CoA reductase: acrA1 (HKBS1_3591).
- Long-chain alcohol <=> Wax ester. Long-chain acyl-CoA + Long-chain alcohol <=> CoA + Wax ester (R13459, EC 2.3.1.75). Catalysed by wax synthase / diacylglycerol O-acyltransferase: HKBS1_0237, HKBS1_0941, HKBS1_1519, HKBS1_2412, HKBS1_2628, HKBS1_3253, HKBS1_3254, HKBS1_3304, HKBS1_3420, HKBS1_3569, HKBS1_3692, HKBS1_3955, HKBS1_3962.
- Prunasin <=> Amygdalin. Prunasin + D-Glucose <=> Amygdalin + H2O (R02985, EC 3.2.1.21). Catalysed by beta-glucosidase: bglS.
- (S)-3-Hydroxybutanoyl-CoA <=> Crotonoyl-CoA. (S)-3-Hydroxybutanoyl-CoA <=> Crotonoyl-CoA + H2O (R03026, EC 4.2.1.17). Catalysed by enoyl-CoA hydratase: echA8 (HKBS1_1133), echA12 (HKBS1_1572), echA14 (HKBS1_2631), echA17 (HKBS1_3205); 3-hydroxyacyl-CoA dehydrogenase / enoyl-CoA hydratase / 3-hydroxybutyryl-CoA epimerase: fadB.
- (S)-2-Methylbutanoyl-CoA <=> 2-Methylbut-2-enoyl-CoA. (S)-2-Methylbutanoyl-CoA + Acceptor <=> 2-Methylbut-2-enoyl-CoA + Reduced acceptor (R03172, EC 1.3.8.5, 1.3.8.7). Catalysed by acyl-CoA dehydrogenase: fadE1, fadE2, fadE4, fadE13, fadE23; short-chain 2-methylacyl-CoA dehydrogenase: fadE19 (HKBS1_2647).
- Links (S)-2-Methylbutanoyl-CoA and CoA. (S)-2-Methylbutanoyl-CoA + Enzyme N6-(dihydrolipoyl)lysine <=> CoA + [Dihydrolipoyllysine-residue (2-methylpropanoyl)transferase] S-(2-methylbutanoyl)dihydrolipoyllysine (R03174, EC 2.3.1.168). Catalysed by 2-oxoisovalerate dehydrogenase E2 component (dihydrolipoyl transacylase): pdhC (HKBS1_2641).
- 5-Phosphoribosylamine <=> 5'-Phosphoribosylglycinamide. ATP + 5-Phosphoribosylamine + Glycine <=> ADP + Orthophosphate + 5'-Phosphoribosylglycinamide (R04144, EC 6.3.4.13). Catalysed by phosphoribosylamine---glycine ligase: purD (HKBS1_0811).
- 5'-Phosphoribosylglycinamide <=> 5'-Phosphoribosyl-N-formylglycinamide. 10-Formyltetrahydrofolate + 5'-Phosphoribosylglycinamide <=> Tetrahydrofolate + 5'-Phosphoribosyl-N-formylglycinamide (R04325, EC 2.1.2.2). Catalysed by phosphoribosylglycinamide formyltransferase 1: purN (HKBS1_1006).
- 5'-Phosphoribosyl-N-formylglycinamide <=> 2-(Formamido)-N1-(5'-phosphoribosyl)acetamidine. ATP + 5'-Phosphoribosyl-N-formylglycinamide + L-Glutamine + H2O <=> ADP + Orthophosphate + 2-(Formamido)-N1-(5'-phosphoribosyl)acetamidine + L-Glutamate (R04463, EC 6.3.5.3). Catalysed by phosphoribosylformylglycinamidine synthase subunit PurS: HKBS1_0828; phosphoribosylformylglycinamidine synthase subunit PurQ / glutaminase: purG; phosphoribosylformylglycinamidine synthase subunit PurL: purL (HKBS1_0844).
- 2-(Formamido)-N1-(5'-phosphoribosyl)acetamidine <=> Aminoimidazole ribotide. ATP + 2-(Formamido)-N1-(5'-phosphoribosyl)acetamidine <=> ADP + Orthophosphate + Aminoimidazole ribotide (R04208, EC 6.3.3.1). Catalysed by phosphoribosylformylglycinamidine cyclo-ligase: purM (HKBS1_0850).
- Aminoimidazole ribotide <=> 5-Carboxyamino-1-(5-phospho-D-ribosyl)imidazole. ATP + Aminoimidazole ribotide + HCO3- <=> ADP + Orthophosphate + 5-Carboxyamino-1-(5-phospho-D-ribosyl)imidazole (R07404, EC 6.3.4.18). Catalysed by 5-(carboxyamino)imidazole ribonucleotide synthase: purK (HKBS1_3465).
- 5-Carboxyamino-1-(5-phospho-D-ribosyl)imidazole <=> 1-(5-Phospho-D-ribosyl)-5-amino-4-imidazolecarboxylate (R07405, EC 5.4.99.18). Catalysed by 5-(carboxyamino)imidazole ribonucleotide mutase: purE (HKBS1_3463).
- 1-(5-Phospho-D-ribosyl)-5-amino-4-imidazolecarboxylate <=> 1-(5'-Phosphoribosyl)-5-amino-4-(N-succinocarboxamide)-imidazole. ATP + 1-(5-Phospho-D-ribosyl)-5-amino-4-imidazolecarboxylate + L-Aspartate <=> ADP + Orthophosphate + 1-(5'-Phosphoribosyl)-5-amino-4-(N-succinocarboxamide)-imidazole (R04591, EC 6.3.2.6). Catalysed by phosphoribosylaminoimidazole-succinocarboxamide synthase: purC (HKBS1_0819).
- 1-(5'-Phosphoribosyl)-5-amino-4-(N-succinocarboxamide)-imidazole <=> 1-(5'-Phosphoribosyl)-5-amino-4-imidazolecarboxamide. 1-(5'-Phosphoribosyl)-5-amino-4-(N-succinocarboxamide)-imidazole <=> Fumarate + 1-(5'-Phosphoribosyl)-5-amino-4-imidazolecarboxamide (R04559, EC 4.3.2.2). Catalysed by adenylosuccinate lyase: purB (HKBS1_0816).
- 1-(5'-Phosphoribosyl)-5-amino-4-imidazolecarboxamide <=> 1-(5'-Phosphoribosyl)-5-formamido-4-imidazolecarboxamide. 10-Formyltetrahydrofolate + 1-(5'-Phosphoribosyl)-5-amino-4-imidazolecarboxamide <=> Tetrahydrofolate + 1-(5'-Phosphoribosyl)-5-formamido-4-imidazolecarboxamide (R04560, EC 2.1.2.3). Catalysed by phosphoribosylaminoimidazolecarboxamide formyltransferase / IMP cyclohydrolase: purH.
- 5'-Phosphoribosylglycinamide <=> 5'-Phosphoribosyl-N-formylglycinamide. Formate + ATP + 5'-Phosphoribosylglycinamide <=> ADP + Orthophosphate + 5'-Phosphoribosyl-N-formylglycinamide (R06974, EC 6.3.1.21). Catalysed by phosphoribosylglycinamide formyltransferase 2: purT (HKBS1_0404).
- (2S,3S)-3-Hydroxy-2-methylbutanoyl-CoA <=> 2-Methylacetoacetyl-CoA. (2S,3S)-3-Hydroxy-2-methylbutanoyl-CoA + NAD+ <=> 2-Methylacetoacetyl-CoA + NADH + H+ (R04203, EC 1.1.1.35). Catalysed by 3-hydroxyacyl-CoA dehydrogenase / enoyl-CoA hydratase / 3-hydroxybutyryl-CoA epimerase: fadB.
- (2S,3S)-3-Hydroxy-2-methylbutanoyl-CoA <=> 2-Methylbut-2-enoyl-CoA. (2S,3S)-3-Hydroxy-2-methylbutanoyl-CoA <=> 2-Methylbut-2-enoyl-CoA + H2O (R04204, EC 4.2.1.17). Catalysed by enoyl-CoA hydratase: echA8, echA12, echA14, echA17; 3-hydroxyacyl-CoA dehydrogenase / enoyl-CoA hydratase / 3-hydroxybutyryl-CoA epimerase: fadB.
- 2-Octaprenyl-6-methoxy-1,4-benzoquinone <=> 2-Octaprenyl-3-methyl-6-methoxy-1,4-benzoquinone. 2-Octaprenyl-6-methoxy-1,4-benzoquinone + S-Adenosyl-L-methionine <=> 2-Octaprenyl-3-methyl-6-methoxy-1,4-benzoquinone + S-Adenosyl-L-homocysteine (R04990). Catalysed by demethylmenaquinone methyltransferase / 2-methoxy-6-polyprenyl-1,4-benzoquinol methylase: menH.
- 1,7-Dimethylxanthine <=> 5-Acetylamino-6-formylamino-3-methyluracil (R07940, EC 2.3.1.5). Catalysed by arylamine N-acetyltransferase: nat (HKBS1_3779).
- dTDP-6-deoxy-beta-L-talose <=> dTDP-L-rhamnose (R10279, EC 5.1.3.25). Catalysed by dTDP-L-rhamnose 4-epimerase: galE3 (HKBS1_0560).
- Very-long-chain acyl-CoA <=> Very-long-chain alpha-carboxyacyl-CoA. ATP + Very-long-chain acyl-CoA + HCO3- <=> ADP + Orthophosphate + Very-long-chain alpha-carboxyacyl-CoA (R13256, EC 6.4.1.-). Catalysed by acetyl-CoA/propionyl-CoA/long-chain acyl-CoA carboxylase, biotin carboxylase, biotin carboxyl carrier protein: accA3; long-chain acyl-CoA carboxylase carboxyl transferase subunit: accD4 (HKBS1_4024); propionyl-CoA/long-chain acyl-CoA carboxylase carboxyl transferase subunit: accD5; acyl-CoA carboxylase epsilon subunit: HKBS1_3469.
- Bilirubin <=> Biliverdin. Bilirubin + Oxidised coenzyme F420-(gamma-Glu)n <=> Biliverdin + Reduced coenzyme F420-(gamma-Glu)n (R12481, EC 1.3.98.-). Catalysed by F420H(2)-dependent biliverdin reductase: HKBS1_2194.
- Links Long-chain (3R)-3-hydroxyacyl-[acyl-carrier protein] and Long-chain trans-2-enoyl-[acyl-carrier protein]. Long-chain (3R)-3-hydroxyacyl-[acyl-carrier protein] <=> Long-chain trans-2-enoyl-[acyl-carrier protein] + H2O (R13260, EC 4.2.1.-). Catalysed by meromycolic acid (3R)-3-hydroxyacyl-[acyl-carrier protein] dehydratase HadA: HKBS1_0667; meromycolic acid (3R)-3-hydroxyacyl-[acyl-carrier protein] dehydratase HadB: hadB.
- Links Very-long-chain (3R)-3-hydroxyacyl-[acyl-carrier protein] and Very-long-chain 3-oxoacyl-[acyl-carrier protein]. Very-long-chain (3R)-3-hydroxyacyl-[acyl-carrier protein] + NADP+ <=> Very-long-chain 3-oxoacyl-[acyl-carrier protein] + NADPH + H+ (R13263, EC 1.1.1.-). Catalysed by meromycolic acid 3-oxoacyl-[acyl-carrier protein] reductase: fabG1.
- Links Very-long-chain (3R)-3-hydroxyacyl-[acyl-carrier protein] and Very-long-chain trans-2-enoyl-[acyl-carrier protein]. Very-long-chain (3R)-3-hydroxyacyl-[acyl-carrier protein] <=> Very-long-chain trans-2-enoyl-[acyl-carrier protein] + H2O (R13264, EC 4.2.1.-). Catalysed by meromycolic acid (3R)-3-hydroxyacyl-[acyl-carrier protein] dehydratase HadA: HKBS1_0667; meromycolic acid (3R)-3-hydroxyacyl-[acyl-carrier protein] dehydratase HadB: hadB.
- Links Very-long-chain acyl-[acyl-carrier protein] and Very-long-chain trans-2-enoyl-[acyl-carrier protein]. Very-long-chain acyl-[acyl-carrier protein] + NAD+ <=> Very-long-chain trans-2-enoyl-[acyl-carrier protein] + NADH + H+ (R13265, EC 1.3.1.118). Catalysed by meromycolic acid enoyl-[acyl-carrier protein] reductase: inhA.
- Meromycolic acid <=> Meromycoloyl-[acp Pks13]. ATP + Meromycolic acid + Acyl-carrier protein <=> AMP + Diphosphate + Meromycoloyl-[acp Pks13] (R13274, EC 6.2.1.-). Catalysed by fatty acyl-AMP ligase FadD32: fadD32 (HKBS1_4026).
- Trehalose mycolic-beta-ketoester <=> Trehalose monomycolate. Trehalose monomycolate + NADP+ <=> Trehalose mycolic-beta-ketoester + NADPH + H+ (R13276). Catalysed by mycolic acid reductase: HKBS1_2656.
- Trehalose monomycolate <=> Trehalose dimycolate + alpha,alpha-Trehalose. 2 Trehalose monomycolate <=> alpha,alpha-Trehalose + Trehalose dimycolate (R13277, EC 2.3.1.122). Catalysed by diacylglycerol O-acyltransferase / trehalose O-mycolyltransferase / mycolyltransferase Ag85: fbpC, fbpB, fbpA.
- Trehalose dimycolate <=> Mycolic acid. Trehalose dimycolate + H2O <=> Mycolic acid + Trehalose monomycolate (R13279). Catalysed by trehalose dimycolate hydrolase: cut3 (HKBS1_3666).
- UDP-glucose <=> D-Glucose 1-phosphate. UTP + D-Glucose 1-phosphate <=> Diphosphate + UDP-glucose (R00289, EC 2.7.7.9). Catalysed by UTP--glucose-1-phosphate uridylyltransferase: galU (HKBS1_1045).
- UDP-glucose <=> Amylose. UDP-glucose + Amylose <=> UDP + Amylose (R00292, EC 2.4.1.11). Catalysed by glycogen synthase: HKBS1_3197.
- Sucrose <=> D-Fructose. Sucrose + H2O <=> D-Fructose + D-Glucose (R00801, EC 3.2.1.20). Catalysed by alpha-glucosidase: aglA (HKBS1_2617).
- UDP-glucose <=> alpha,alpha'-Trehalose 6-phosphate. UDP-glucose + alpha-D-Glucose 6-phosphate <=> UDP + alpha,alpha'-Trehalose 6-phosphate (R02737, EC 2.4.1.15). Catalysed by trehalose 6-phosphate synthase: otsA (HKBS1_3703).
- alpha,alpha'-Trehalose 6-phosphate <=> alpha,alpha-Trehalose. alpha,alpha'-Trehalose 6-phosphate + H2O <=> alpha,alpha-Trehalose + Orthophosphate (R02778, EC 3.1.3.12). Catalysed by trehalose 6-phosphate phosphatase: otsB2 (HKBS1_3570).
- (S)-3-Methyl-2-oxopentanoic acid + Enzyme N6-(lipoyl)lysine <=> [Dihydrolipoyllysine-residue (2-methylpropanoyl)transferase] S-(2-methylbutanoyl)dihydrolipoyllysine + CO2 (R04225, EC 1.2.4.4). Catalysed by 2-oxoisovalerate dehydrogenase E1 component subunit alpha: pdhA (HKBS1_2643); 2-oxoisovalerate dehydrogenase E1 component subunit beta: pdhB (HKBS1_2642).
- Prephytoene diphosphate <=> all-trans-Phytoene + Diphosphate (R07270, EC 2.5.1.32). Catalysed by 15-cis-phytoene synthase: phyA.
- Enzyme N6-(dihydrolipoyl)lysine + NAD+ <=> Enzyme N6-(lipoyl)lysine + NADH + H+ (R07618, EC 1.8.1.4). Catalysed by dihydrolipoyl dehydrogenase: lpd.
- Long-chain acyl-[acyl-carrier protein] + NAD+ <=> Long-chain trans-2-enoyl-[acyl-carrier protein] + NADH + H+ (R13261, EC 1.3.1.118). Catalysed by meromycolic acid enoyl-[acyl-carrier protein] reductase: inhA.

[Other genes on the map]
- ppdK (HKBS1_1195): pyruvate phosphate dikinase [K01006; EC 2.7.9.1]
- fabH (HKBS1_0557): 3-oxoacyl-(acyl carrier protein) synthase III [K11608; EC 2.3.1.301]
- pks13 (HKBS1_4025): polyketide synthase Pks13 [K12437]

[Modules complete in this genome]
- Valine/isoleucine biosynthesis, pyruvate => valine / 2-oxobutanoate => isoleucine (M00019)
- Cysteine biosynthesis, serine => cysteine (M00021)
- C10-C20 isoprenoid biosynthesis, bacteria (M00364)
- C10-C20 isoprenoid biosynthesis, archaea (M00365)
- Histidine biosynthesis, PRPP => histidine (M00026)
- Glyoxylate cycle (M00012)
- Pantothenate biosynthesis, valine/L-aspartate => pantothenate (M00119)
- Threonine biosynthesis, aspartate => homoserine => threonine (M00018)
- C5 isoprenoid biosynthesis, non-mevalonate pathway (M00096)
- Leucine biosynthesis, 2-oxoisovalerate => 2-oxoisocaproate (M00432)
- Siroheme biosynthesis, glutamyl-tRNA => siroheme (M00846)
- dTDP-L-Rha biosynthesis, Glc-1P => dTDP-L-Rha (M00793)
- Ergothioneine biosynthesis, bacteria, histidine => ergothioneine (M01062)
- Ornithine-ammonia cycle (M00978)
